2-Oxocarboxylic acid metabolism - Pseudoalteromonas sp. NC201
KEGG pathway psen01210
Organism: Pseudoalteromonas sp. NC201 (Prokaryotes > Bacteria > other Gammaproteobacteria > Pseudoalteromonas)
Derived from the reference map by orthology, which does not show that the pathway is active here.
Class: Pathway map

2-Oxocarboxylic acids, also called 2-oxo acids and alpha-keto acids, are the most elementary set of metabolites that includes pyruvate (2-oxopropanoate), 2-oxobutanoate, oxaloacetate (2-oxosuccinate) and 2-oxoglutarate. This diagram illustrates the architecture of chain extension and modification reaction modules for 2-oxocarboxylic acids. The chain extension module RM001 is a tricarboxylic pathway where acetyl-CoA derived carbon is used to extend the chain length by one. The chain modification modules RM002 (including RM032) and RM033, together with a reductive amination step (RC00006 or RC00036), generate basic and branched-chain amino acids, respectively. The modification module RM030 is used in the biosynthesis of glucosinolates, a class of plant secondary metabolites, for conversion to oxime followed by addition of thio-glucose moiety. Furthermore, the chain extension from 2-oxoadipate to 2-oxosuberate is followed by coenzyme B biosynthesis in methonogenic archaea.

## Valine/isoleucine biosynthesis, pyruvate => valine / 2-oxobutanoate => isoleucine (module M00019, complete in this genome)
Step 1: Pyruvate => (S)-2-Acetolactate. (S)-2-Acetolactate + CO2 <=> 2 Pyruvate (R00226, EC 2.2.1.6). Catalysed by acetolactate synthase I/II/III large subunit: ilvG (PNC201_01225), ilvI (PNC201_19405); acetolactate synthase I/III small subunit: ilvH (PNC201_19410); acetolactate synthase II small subunit: ilvM (PNC201_01230).
Step 2: (S)-2-Acetolactate <=> 3-Hydroxy-3-methyl-2-oxobutanoic acid (R05071, EC 1.1.1.86). Catalysed by ketol-acid reductoisomerase: ilvC (PNC201_10500).
Step 3: 3-Hydroxy-3-methyl-2-oxobutanoic acid => (R)-2,3-Dihydroxy-3-methylbutanoate. (R)-2,3-Dihydroxy-3-methylbutanoate + NADP+ <=> 3-Hydroxy-3-methyl-2-oxobutanoic acid + NADPH + H+ (R04440, EC 1.1.1.86). Catalysed by ketol-acid reductoisomerase: ilvC.
Alternative to steps 2-3: (S)-2-Acetolactate => (R)-2,3-Dihydroxy-3-methylbutanoate. (R)-2,3-Dihydroxy-3-methylbutanoate + NADP+ <=> (S)-2-Acetolactate + NADPH + H+ (R04439, EC 1.1.1.86). Catalysed by ketol-acid reductoisomerase: ilvC.
Step 4: (R)-2,3-Dihydroxy-3-methylbutanoate => 3-Methyl-2-oxobutanoic acid. (R)-2,3-Dihydroxy-3-methylbutanoate <=> 3-Methyl-2-oxobutanoic acid + H2O (R04441, EC 4.2.1.9). Catalysed by dihydroxy-acid dehydratase: ilvD (PNC201_01240).
Step 5: 3-Methyl-2-oxobutanoic acid <=> L-Valine. L-Valine + 2-Oxoglutarate <=> 3-Methyl-2-oxobutanoic acid + L-Glutamate (R01214, EC 2.6.1.42). Catalysed by branched-chain amino acid aminotransferase: ilvE (PNC201_01235).
Step 6: New starting compound: 2-Oxobutanoate => (S)-2-Aceto-2-hydroxybutanoate. Pyruvate + 2-Oxobutanoate <=> (S)-2-Aceto-2-hydroxybutanoate + CO2 (R08648, EC 2.2.1.6). Catalysed by acetolactate synthase I/II/III large subunit: ilvG, ilvI; acetolactate synthase I/III small subunit: ilvH; acetolactate synthase II small subunit: ilvM.
Step 7: (S)-2-Aceto-2-hydroxybutanoate <=> (R)-3-Hydroxy-3-methyl-2-oxopentanoate (R05069, EC 1.1.1.86). Catalysed by ketol-acid reductoisomerase: ilvC.
Step 8: (R)-3-Hydroxy-3-methyl-2-oxopentanoate => (R)-2,3-Dihydroxy-3-methylpentanoate. (R)-2,3-Dihydroxy-3-methylpentanoate + NADP+ <=> (R)-3-Hydroxy-3-methyl-2-oxopentanoate + NADPH + H+ (R05068, EC 1.1.1.86). Catalysed by ketol-acid reductoisomerase: ilvC.
Step 9: (R)-2,3-Dihydroxy-3-methylpentanoate => (S)-3-Methyl-2-oxopentanoic acid. (R)-2,3-Dihydroxy-3-methylpentanoate <=> (S)-3-Methyl-2-oxopentanoic acid + H2O (R05070, EC 4.2.1.9). Catalysed by dihydroxy-acid dehydratase: ilvD.
Step 10: (S)-3-Methyl-2-oxopentanoic acid <=> L-Isoleucine. L-Isoleucine + 2-Oxoglutarate <=> (S)-3-Methyl-2-oxopentanoic acid + L-Glutamate (R02199, EC 2.6.1.42). Catalysed by branched-chain amino acid aminotransferase: ilvE.

## Citrate cycle, first carbon oxidation, oxaloacetate => 2-oxoglutarate (module M00010, complete in this genome)
Step 1: Oxaloacetate + Acetyl-CoA => Citrate. Citrate + CoA <=> Acetyl-CoA + H2O + Oxaloacetate (R00351, EC 2.3.3.1, 2.3.3.5). Catalysed by citrate synthase: gltA (PNC201_07985); 2-methylcitrate synthase: prpC (PNC201_21060).
Step 2: Citrate => Isocitrate. Citrate <=> cis-Aconitate + H2O (R01325, EC 4.2.1.3). Catalysed by aconitate hydratase: acn (PNC201_01430); aconitate hydratase 2 / 2-methylisocitrate dehydratase: acnB (PNC201_00655). Then: Isocitrate <=> cis-Aconitate + H2O (R01900, EC 4.2.1.3). Catalysed by aconitate hydratase: acn; aconitate hydratase 2 / 2-methylisocitrate dehydratase: acnB. Alternatively: Citrate <=> Isocitrate (R01324, EC 4.2.1.3). Catalysed by aconitate hydratase: acn; aconitate hydratase 2 / 2-methylisocitrate dehydratase: acnB.
Step 3: Isocitrate => 2-Oxoglutarate. Isocitrate + NADP+ <=> Oxalosuccinate + NADPH + H+ (R01899, EC 1.1.1.42). Catalysed by isocitrate dehydrogenase: icd1 (PNC201_09460). Then: Oxalosuccinate <=> 2-Oxoglutarate + CO2 (R00268, EC 1.1.1.42). Catalysed by isocitrate dehydrogenase: icd1. Alternatively: Isocitrate + NADP+ <=> 2-Oxoglutarate + CO2 + NADPH + H+ (R00267, EC 1.1.1.42). Catalysed by isocitrate dehydrogenase: icd1. Alternatively: Isocitrate + NAD+ <=> 2-Oxoglutarate + CO2 + NADH + H+ (R00709, EC 1.1.1.41). Catalysed by isocitrate dehydrogenase (NAD+): icd2 (PNC201_19395).

## Ornithine biosynthesis, glutamate => ornithine (module M00028, complete in this genome)
Step 1: L-Glutamate => N-Acetyl-L-glutamate. Acetyl-CoA + L-Glutamate <=> CoA + N-Acetyl-L-glutamate (R00259, EC 2.3.1.1). Catalysed by argininosuccinate lyase / amino-acid N-acetyltransferase: argH (PNC201_15705).
Step 2: N-Acetyl-L-glutamate => N-Acetyl-L-glutamate 5-phosphate. ATP + N-Acetyl-L-glutamate <=> ADP + N-Acetyl-L-glutamate 5-phosphate (R02649, EC 2.7.2.8). Catalysed by acetylglutamate kinase: argB (PNC201_15720).
Step 3: N-Acetyl-L-glutamate 5-phosphate => N-Acetyl-L-glutamate 5-semialdehyde. N-Acetyl-L-glutamate 5-semialdehyde + Orthophosphate + NADP+ <=> N-Acetyl-L-glutamate 5-phosphate + NADPH + H+ (R03443, EC 1.2.1.38). Catalysed by N-acetyl-gamma-glutamyl-phosphate reductase: argC (PNC201_15725).
Step 4: N-Acetyl-L-glutamate 5-semialdehyde => N-Acetylornithine. N-Acetylornithine + 2-Oxoglutarate <=> N-Acetyl-L-glutamate 5-semialdehyde + L-Glutamate (R02283, EC 2.6.1.11). Catalysed by acetylornithine/N-succinyldiaminopimelate aminotransferase: argD1 (PNC201_16100), argD2 (PNC201_18930).
Step 5: N-Acetylornithine => L-Ornithine. N-Acetylornithine + H2O <=> Acetate + L-Ornithine (R00669, EC 3.5.1.16). Catalysed by acetylornithine deacetylase: argE (PNC201_15730).

## Leucine biosynthesis, 2-oxoisovalerate => 2-oxoisocaproate (module M00432, complete in this genome)
Step 1: 3-Methyl-2-oxobutanoic acid + Acetyl-CoA => alpha-Isopropylmalate. alpha-Isopropylmalate + CoA <=> Acetyl-CoA + 3-Methyl-2-oxobutanoic acid + H2O (R01213, EC 2.3.3.13). Catalysed by 2-isopropylmalate synthase: leuA (PNC201_00595).
Step 2: alpha-Isopropylmalate => (2R,3S)-3-Isopropylmalate. alpha-Isopropylmalate <=> 2-Isopropylmaleate + H2O (R03968, EC 4.2.1.33). Catalysed by 3-isopropylmalate/(R)-2-methylmalate dehydratase large subunit: leuC1 (PNC201_00605); 3-isopropylmalate/(R)-2-methylmalate dehydratase small subunit: leuD (PNC201_00610). Then: (2R,3S)-3-Isopropylmalate <=> 2-Isopropylmaleate + H2O (R04001, EC 4.2.1.33). Catalysed by 3-isopropylmalate/(R)-2-methylmalate dehydratase large subunit: leuC1; 3-isopropylmalate/(R)-2-methylmalate dehydratase small subunit: leuD.
Step 3: (2R,3S)-3-Isopropylmalate => 4-Methyl-2-oxopentanoate. (2R,3S)-3-Isopropylmalate + NAD+ <=> (2S)-2-Isopropyl-3-oxosuccinate + NADH + H+ (R04426, EC 1.1.1.85). Catalysed by 3-isopropylmalate dehydrogenase: leuB (PNC201_00600). Then: 4-Methyl-2-oxopentanoate + CO2 <=> (2S)-2-Isopropyl-3-oxosuccinate (R01652). Non-enzymatic.

## Isoleucine biosynthesis, pyruvate => 2-oxobutanoate (module M00535, partly present)
Step 1: Pyruvate => (R)-2-Methylmalate. Reaction R07399. No gene is listed for this step.
Step 2: (R)-2-Methylmalate => 2-Methylmaleate. (R)-2-Methylmalate <=> 2-Methylmaleate + H2O (R03896, EC 4.2.1.35). Catalysed by 3-isopropylmalate/(R)-2-methylmalate dehydratase large subunit: leuC1; 3-isopropylmalate/(R)-2-methylmalate dehydratase small subunit: leuD.
Step 3: 2-Methylmaleate => D-erythro-3-Methylmalate. 2-Methylmaleate + H2O <=> D-erythro-3-Methylmalate (R03898, EC 4.2.1.35). Catalysed by 3-isopropylmalate/(R)-2-methylmalate dehydratase large subunit: leuC1; 3-isopropylmalate/(R)-2-methylmalate dehydratase small subunit: leuD.
Step 4: D-erythro-3-Methylmalate => 2-Oxobutanoate. 2-Oxobutanoate + CO2 + NADH + H+ <=> D-erythro-3-Methylmalate + NAD+ (R00994, EC 1.1.1.85). Catalysed by 3-isopropylmalate dehydrogenase: leuB.

## Further reactions
L-Aspartate => 4-Phospho-L-aspartate. ATP + L-Aspartate <=> ADP + 4-Phospho-L-aspartate (R00480, EC 2.7.2.4). Catalysed by aspartate kinase: lysC1 (PNC201_07245), lysC2 (PNC201_12890).
4-Phospho-L-aspartate => L-Aspartate 4-semialdehyde. L-Aspartate 4-semialdehyde + Orthophosphate + NADP+ <=> 4-Phospho-L-aspartate + NADPH + H+ (R02291, EC 1.2.1.11). Catalysed by aspartate-semialdehyde dehydrogenase: asd1 (PNC201_05485), asd2 (PNC201_19440).
2-Oxoglutarate <=> L-Glutamate. L-Alanine + 2-Oxoglutarate <=> Pyruvate + L-Glutamate (R00258, EC 2.6.1.2). Catalysed by alanine-synthesizing transaminase: alaA (PNC201_07650).
Links 2-Oxoglutarate + L-Phenylalanine and L-Glutamate + Phenylpyruvate. L-Phenylalanine + 2-Oxoglutarate <=> Phenylpyruvate + L-Glutamate (R00694, EC 2.6.1.1). Catalysed by aspartate aminotransferase: aspC2 (PNC201_21905); aspartate aminotransferase: aspC1 (PNC201_11680).
Links 2-Oxoglutarate + L-Tyrosine and L-Glutamate + 3-(4-Hydroxyphenyl)pyruvate. L-Tyrosine + 2-Oxoglutarate <=> 3-(4-Hydroxyphenyl)pyruvate + L-Glutamate (R00734, EC 2.6.1.1). Catalysed by aspartate aminotransferase: aspC2; aspartate aminotransferase: aspC1.
2-Oxoglutarate => Succinyl-CoA. 2-Oxoglutarate + CoA + NAD+ <=> Succinyl-CoA + CO2 + NADH + H+ (R08549, EC 1.2.1.105). Catalysed by 2-oxoglutarate dehydrogenase E1 component: sucA (PNC201_08010); dihydrolipoyl dehydrogenase: lpdA (PNC201_03850), pdhD (PNC201_20110); 2-oxoglutarate dehydrogenase E2 component (dihydrolipoamide succinyltransferase): sucB1 (PNC201_08015).
2-Oxoadipate => Glutaryl-CoA. 2-Oxoadipate + CoA + NAD+ <=> Glutaryl-CoA + CO2 + NADH + H+ (R01933, EC 1.2.1.-). Catalysed by dihydrolipoyl dehydrogenase: lpdA, pdhD; 2-oxoglutarate dehydrogenase E2 component (dihydrolipoamide succinyltransferase): sucB1.
Pyruvate => Acetyl-CoA. Pyruvate + CoA + NAD+ <=> Acetyl-CoA + CO2 + NADH + H+ (R00209, EC 1.2.1.104). Catalysed by pyruvate dehydrogenase E1 component: aceE (PNC201_03840); dihydrolipoyl dehydrogenase: lpdA, pdhD; pyruvate dehydrogenase E2 component (dihydrolipoyllysine-residue acetyltransferase): aceF (PNC201_03845).
3-Methyl-2-oxobutanoic acid => 2-Methylpropanoyl-CoA. 3-Methyl-2-oxobutanoic acid + CoA + NAD+ <=> 2-Methylpropanoyl-CoA + CO2 + NADH + H+ (R01210, EC 1.2.1.25). Catalysed by 2-oxoisovalerate dehydrogenase E1 component subunit alpha: bkdA1 (PNC201_08390); 2-oxoisovalerate dehydrogenase E1 component subunit beta: bkdA2 (PNC201_08395); dihydrolipoyl dehydrogenase: lpdA, pdhD; 2-oxoisovalerate dehydrogenase E2 component (dihydrolipoyl transacylase): pdhC (PNC201_08400).
2-Oxobutanoate <=> (S)-2-Aminobutanoate. (S)-2-Aminobutanoate + 2-Oxoglutarate <=> 2-Oxobutanoate + L-Glutamate (R10991, EC 2.6.1.42). Catalysed by branched-chain amino acid aminotransferase: ilvE.
(S)-3-Methyl-2-oxopentanoic acid => (S)-2-Methylbutanoyl-CoA. (S)-3-Methyl-2-oxopentanoic acid + CoA + NAD+ <=> (S)-2-Methylbutanoyl-CoA + CO2 + NADH + H+ (R03171, EC 1.2.1.25). Catalysed by 2-oxoisovalerate dehydrogenase E1 component subunit alpha: bkdA1; 2-oxoisovalerate dehydrogenase E1 component subunit beta: bkdA2; dihydrolipoyl dehydrogenase: lpdA, pdhD; 2-oxoisovalerate dehydrogenase E2 component (dihydrolipoyl transacylase): pdhC.
Oxaloacetate <=> L-Aspartate. L-Aspartate + 2-Oxoglutarate <=> Oxaloacetate + L-Glutamate (R00355, EC 2.6.1.1). Catalysed by aspartate aminotransferase: aspC2; aspartate aminotransferase: aspC1.
alpha-Isopropylmalate => (2R,3S)-3-Isopropylmalate. (2R,3S)-3-Isopropylmalate <=> alpha-Isopropylmalate (R10170, EC 4.2.1.33). Catalysed by 3-isopropylmalate/(R)-2-methylmalate dehydratase large subunit: leuC1; 3-isopropylmalate/(R)-2-methylmalate dehydratase small subunit: leuD.
(2R,3S)-3-Isopropylmalate => 4-Methyl-2-oxopentanoate. (2R,3S)-3-Isopropylmalate + NAD+ <=> 4-Methyl-2-oxopentanoate + CO2 + NADH + H+ (R10052, EC 1.1.1.85). Catalysed by 3-isopropylmalate dehydrogenase: leuB.
4-Methyl-2-oxopentanoate <=> L-Leucine. L-Leucine + 2-Oxoglutarate <=> 4-Methyl-2-oxopentanoate + L-Glutamate (R01090, EC 2.6.1.42). Catalysed by branched-chain amino acid aminotransferase: ilvE.
4-Methyl-2-oxopentanoate => 3-Methylbutanoyl-CoA. 4-Methyl-2-oxopentanoate + CoA + NAD+ <=> 3-Methylbutanoyl-CoA + CO2 + NADH + H+ (R01651, EC 1.2.1.25). Catalysed by 2-oxoisovalerate dehydrogenase E1 component subunit alpha: bkdA1; 2-oxoisovalerate dehydrogenase E1 component subunit beta: bkdA2; dihydrolipoyl dehydrogenase: lpdA, pdhD; 2-oxoisovalerate dehydrogenase E2 component (dihydrolipoyl transacylase): pdhC.
2-(2'-Methylthio)ethylmalic acid <=> 3-(2'-Methylthio)ethylmalic acid (R08620, EC 4.2.1.170). Catalysed by 3-isopropylmalate/(R)-2-methylmalate dehydratase large subunit: leuC1.
Links 2-Oxo-5-methylthiopentanoic acid and Homomethionine. 2-Oxo-5-methylthiopentanoic acid + L-Amino acid <=> Homomethionine + 2-Oxo acid (R08622, EC 2.6.1.-). Catalysed by branched-chain amino acid aminotransferase: ilvE.
2-(3'-Methylthio)propylmalic acid <=> 3-(3'-Methylthio)propylmalic acid (R08624, EC 4.2.1.170). Catalysed by 3-isopropylmalate/(R)-2-methylmalate dehydratase large subunit: leuC1.
Links 2-Oxo-6-methylthiohexanoic acid and Dihomomethionine. 2-Oxo-6-methylthiohexanoic acid + L-Amino acid <=> Dihomomethionine + 2-Oxo acid (R08626, EC 2.6.1.-). Catalysed by branched-chain amino acid aminotransferase: ilvE.
2-(4'-Methylthio)butylmalic acid <=> 3-(4'-Methylthio)butylmalic acid (R08628, EC 4.2.1.170). Catalysed by 3-isopropylmalate/(R)-2-methylmalate dehydratase large subunit: leuC1.
2-(5'-Methylthio)pentylmalic acid <=> 3-(5'-Methylthio)pentylmalic acid (R08634, EC 4.2.1.170). Catalysed by 3-isopropylmalate/(R)-2-methylmalate dehydratase large subunit: leuC1.
2-(6'-Methylthio)hexylmalic acid <=> 3-(6'-Methylthio)hexylmalic acid (R08641, EC 4.2.1.170). Catalysed by 3-isopropylmalate/(R)-2-methylmalate dehydratase large subunit: leuC1.
2-(7'-Methylthio)heptylmalic acid <=> 3-(7'-Methylthio)heptylmalic acid (R08645, EC 4.2.1.170). Catalysed by 3-isopropylmalate/(R)-2-methylmalate dehydratase large subunit: leuC1.

## Modules complete in this genome
Valine/isoleucine biosynthesis, pyruvate => valine / 2-oxobutanoate => isoleucine (M00019)
Ornithine biosynthesis, glutamate => ornithine (M00028)
Citrate cycle, first carbon oxidation, oxaloacetate => 2-oxoglutarate (M00010)
Citrate cycle, second carbon oxidation, 2-oxoglutarate => oxaloacetate (M00011)
Leucine biosynthesis, 2-oxoisovalerate => 2-oxoisocaproate (M00432)
Pyruvate oxidation, pyruvate => acetyl-CoA (M00307)
